AGORA2 Bacillus cereus ATCC 4342: Biosynthesis of 12-, 14- and 16-membered macrolides
Organism: Bacillus cereus ATCC 4342
3 reactions and 2 genes.

1. S-Adenosyl-L-methionine: Avermectin B2b aglycone methyltransferase
   Avermectin B2b aglycone + S-Adenosyl-L-methionine <=> S-Adenosyl-L-homocysteine + Avermectin A2b aglycone + proton  (cytosol)
   Genes: BF35_RS07625 or WP_000428850.1

2. S-Adenosyl-L-methionine: Avermectin B1a aglycone methyltransferase
   Avermectin B1a aglycone + S-Adenosyl-L-methionine <=> S-Adenosyl-L-homocysteine + Avermectin A1a aglycone + proton  (cytosol)
   Genes: BF35_RS07625 or WP_000428850.1

3. S-Adenosyl-L-methionine:  Avermectin B1b aglycone methyltransferase
   Avermectin B1b aglycone + S-Adenosyl-L-methionine <=> S-Adenosyl-L-homocysteine + Avermectin A1b aglycone + proton  (cytosol)
   Genes: WP_000428850.1 or BF35_RS07625